# Cardiolipin Biosynthesis CL(10:0/18:0/19:0/23:0) (SMP0178627, PW180319)

Organism: Homo sapiens
Category: Metabolite Pathway / Metabolic

## Description
Cardiolipin (CL) is an important component of the inner mitochondrial membrane where it constitutes about 20% of the total lipid composition. It is essential for the optimal function of numerous enzymes that are involved in mitochondrial energy metabolism (Wikipedia). Cardiolipin biosynthesis occurs mainly in the mitochondria, but there also exists an alternative synthesis route for CDP-diacylglycerol that takes place in the endoplasmic reticulum. This second route may supplement this pathway. All membrane-localized enzymes are coloured dark green in the image. First, dihydroxyacetone phosphate (or glycerone phosphate) from glycolysis is used by the cytosolic enzyme glycerol-3-phosphate dehydrogenase [NAD(+)] to synthesize sn-glycerol 3-phosphate. Second, the mitochondrial outer membrane enzyme glycerol-3-phosphate acyltransferase esterifies an acyl-group to the sn-1 position of sn-glycerol 3-phosphate to form 1-acyl-sn-glycerol 3-phosphate (lysophosphatidic acid or LPA). Third, the enzyme 1-acyl-sn-glycerol-3-phosphate acyltransferase converts LPA into phosphatidic acid (PA or 1,2-diacyl-sn-glycerol 3-phosphate) by esterifying an acyl-group to the sn-2 position of the glycerol backbone. PA is then transferred to the inner mitochondrial membrane to continue cardiolipin synthesis. Fourth, magnesium-dependent phosphatidate cytidylyltransferase catalyzes the conversion of PA into CDP-diacylglycerol. Fifth, CDP-diacylglycerol--glycerol-3-phosphate 3-phosphatidyltransferase synthesizes phosphatidylglycerophosphate (PGP). Sixth, phosphatidylglycerophosphatase and protein-tyrosine phosphatase dephosphorylates PGP to form phosphatidylglycerol (PG). Last, cardiolipin synthase catalyzes the synthesis of cardiolipin by transferring a phosphatidyl group from a second CDP-diacylglycerol to PG. It requires a divalent metal cation cofactor.

## References
PMID 16678169, PMID 21173190, PMID 22409430, PMID 16460752, PMID 24549054, PMID 7772607, PMID 14702039, PMID 17974005